Transport, Inner Membrane in an organism or community that the file does not name (part 2 of 2)
Subsystem of Ecoli2011-iJO1366 (ankueken/network_reduction_by_balanced_complexes), a genome-scale metabolic model of an organism or community that the file does not name. It holds 245 reactions.
The model file names no subsystems; reactions are grouped by the subsystem or pathway that their identifiers have in BiGG, VMH, KEGG or MetaCyc, so a group may be only a fragment of its pathway.

reaction | equation | compartment | EC | gene rule | PMID
12PPDStpp_f: (S)-Propane-1,2-diol facilitated transport (periplasm) | (S)-Propane-1,2-diol [periplasm] -> (S)-Propane-1,2-diol [cytosol] | several | - | - | -
12PPDStpp_b: (S)-Propane-1,2-diol facilitated transport (periplasm) | (S)-Propane-1,2-diol [cytosol] -> (S)-Propane-1,2-diol [periplasm] | several | - | - | -
5DGLCNt2rpp_f: 5-Dehydro-D-gluconate transport via proton symport, reversible (periplasm) | 5-Dehydro-D-gluconate [periplasm] + H+ [periplasm] -> 5-Dehydro-D-gluconate [cytosol] + H+ [cytosol] | several | - | - | -
5DGLCNt2rpp_b: 5-Dehydro-D-gluconate transport via proton symport, reversible (periplasm) | 5-Dehydro-D-gluconate [cytosol] + H+ [cytosol] -> 5-Dehydro-D-gluconate [periplasm] + H+ [periplasm] | several | - | - | -
ABUTt2pp: 4-aminobutyrate transport in via proton symport (periplasm) | 4-Aminobutanoate [periplasm] + H+ [periplasm] -> 4-Aminobutanoate [cytosol] + H+ [cytosol] | several | - | - | -
GLUABUTt7pp_f: 4-aminobutyrate/glutamate antiport (periplasm) | 4-Aminobutanoate [cytosol] + glu-L [periplasm] -> glu-L [cytosol] + 4-Aminobutanoate [periplasm] | several | - | - | -
GLUABUTt7pp_b: 4-aminobutyrate/glutamate antiport (periplasm) | glu-L [cytosol] + 4-Aminobutanoate [periplasm] -> 4-Aminobutanoate [cytosol] + glu-L [periplasm] | several | - | - | -
GLUabcpp: L-glutamate transport via ABC system (periplasm) | ATP C10H12N5O13P3 [cytosol] + H2O [cytosol] + glu-L [periplasm] -> ADP C10H12N5O10P2 [cytosol] + glu-L [cytosol] + H+ [cytosol] + Phosphate [cytosol] | several | 3.6.3.21 | - | -
GLUt2rpp_b: L-glutamate transport via proton symport, reversible (periplasm) | glu-L [cytosol] + H+ [cytosol] -> glu-L [periplasm] + H+ [periplasm] | several | - | - | -
GLUt2rpp_f: L-glutamate transport via proton symport, reversible (periplasm) | glu-L [periplasm] + H+ [periplasm] -> glu-L [cytosol] + H+ [cytosol] | several | - | - | -
GLUt4pp: Na+/glutamate symport (periplasm) | glu-L [periplasm] + Sodium [periplasm] -> glu-L [cytosol] + Sodium [cytosol] | several | - | - | -
ACALDtpp_f: Acetaldehyde reversible transport (periplasm) | Acetaldehyde [periplasm] -> Acetaldehyde [cytosol] | several | - | - | -
ACALDtpp_b: Acetaldehyde reversible transport (periplasm) | Acetaldehyde [cytosol] -> Acetaldehyde [periplasm] | several | - | - | -
ACt2rpp_f: Acetate reversible transport via proton symport (periplasm) | Acetate [periplasm] + H+ [periplasm] -> Acetate [cytosol] + H+ [cytosol] | several | - | - | -
ACt2rpp_b: Acetate reversible transport via proton symport (periplasm) | Acetate [cytosol] + H+ [cytosol] -> Acetate [periplasm] + H+ [periplasm] | several | - | - | -
ACt4pp: Na+/Acetate symport (periplasm) | Acetate [periplasm] + Sodium [periplasm] -> Acetate [cytosol] + Sodium [cytosol] | several | - | - | -
ADEt2rpp_f: Adenine transport via proton symport (reversible) (periplasm) | Adenine [periplasm] + H+ [periplasm] -> Adenine [cytosol] + H+ [cytosol] | several | - | - | -
ADEt2rpp_b: Adenine transport via proton symport (reversible) (periplasm) | Adenine [cytosol] + H+ [cytosol] -> Adenine [periplasm] + H+ [periplasm] | several | - | - | -
AKGt2rpp_f: 2-oxoglutarate reversible transport via symport (periplasm) | 2-Oxoglutarate [periplasm] + H+ [periplasm] -> 2-Oxoglutarate [cytosol] + H+ [cytosol] | several | - | - | -
AKGt2rpp_b: 2-oxoglutarate reversible transport via symport (periplasm) | 2-Oxoglutarate [cytosol] + H+ [cytosol] -> 2-Oxoglutarate [periplasm] + H+ [periplasm] | several | - | - | -
ALLTNt2rpp_f: Allantoin transport in via proton symport (periplasm) | Allantoin [periplasm] + H+ [periplasm] -> Allantoin [cytosol] + H+ [cytosol] | several | - | - | -
ALLTNt2rpp_b: Allantoin transport in via proton symport (periplasm) | Allantoin [cytosol] + H+ [cytosol] -> Allantoin [periplasm] + H+ [periplasm] | several | - | - | -
ARBabcpp: L-arabinose transport via ABC system (periplasm) | ATP C10H12N5O13P3 [cytosol] + H2O [cytosol] + arab-L [periplasm] -> ADP C10H12N5O10P2 [cytosol] + arab-L [cytosol] + H+ [cytosol] + Phosphate [cytosol] | several | 3.6.3.17 | - | -
ARBt3ipp: L-arabinose transport via proton antiport (periplasm) | arab-L [cytosol] + H+ [periplasm] -> H+ [cytosol] + arab-L [periplasm] | several | - | - | -
ARBt2rpp_f: L-arabinose transport via proton symport (periplasm) | arab-L [periplasm] + H+ [periplasm] -> arab-L [cytosol] + H+ [cytosol] | several | - | - | -
ARBt2rpp_b: L-arabinose transport via proton symport (periplasm) | arab-L [cytosol] + H+ [cytosol] -> arab-L [periplasm] + H+ [periplasm] | several | - | - | -
ARGAGMt7pp_f: Arginine/agmatine antiport (periplasm) | Agmatine [cytosol] + arg-L [periplasm] -> arg-L [cytosol] + Agmatine [periplasm] | several | - | - | -
ARGAGMt7pp_b: Arginine/agmatine antiport (periplasm) | arg-L [cytosol] + Agmatine [periplasm] -> Agmatine [cytosol] + arg-L [periplasm] | several | - | - | -
ARGORNt7pp_f: Arginine/ornithine antiporter (periplasm) | Ornithine [cytosol] + arg-L [periplasm] -> arg-L [cytosol] + Ornithine [periplasm] | several | - | - | -
ARGt3pp: L-arginine transport out via proton antiport (cytoplasm to periplasm) | arg-L [cytosol] + H+ [periplasm] -> H+ [cytosol] + arg-L [periplasm] | several | - | - | -
ARGabcpp: L-arginine transport via ABC system (periplasm) | ATP C10H12N5O13P3 [cytosol] + H2O [cytosol] + arg-L [periplasm] -> ADP C10H12N5O10P2 [cytosol] + arg-L [cytosol] + H+ [cytosol] + Phosphate [cytosol] | several | 3.6.3.21 | - | -
ARGORNt7pp_b: Arginine/ornithine antiporter (periplasm) | arg-L [cytosol] + Ornithine [periplasm] -> Ornithine [cytosol] + arg-L [periplasm] | several | - | - | -
PTRCORNt7pp_f: Putrescine/ornithine antiporter (periplasm) | Ornithine [cytosol] + Putrescine [periplasm] -> Putrescine [cytosol] + Ornithine [periplasm] | several | - | - | -
ORNabcpp: Ornithine transport via ABC system (periplasm) | ATP C10H12N5O13P3 [cytosol] + H2O [cytosol] + Ornithine [periplasm] -> ADP C10H12N5O10P2 [cytosol] + H+ [cytosol] + Ornithine [cytosol] + Phosphate [cytosol] | several | 3.6.3.21 | - | -
PTRCORNt7pp_b: Putrescine/ornithine antiporter (periplasm) | Putrescine [cytosol] + Ornithine [periplasm] -> Ornithine [cytosol] + Putrescine [periplasm] | several | - | - | -
PTRCabcpp: Putrescine transport via ABC system (periplasm) | ATP C10H12N5O13P3 [cytosol] + H2O [cytosol] + Putrescine [periplasm] -> ADP C10H12N5O10P2 [cytosol] + H+ [cytosol] + Phosphate [cytosol] + Putrescine [cytosol] | several | 3.6.3.31 | - | -
PTRCt2pp: Putrescine transport in via proton symport | H+ [periplasm] + Putrescine [periplasm] -> H+ [cytosol] + Putrescine [cytosol] | several | - | - | -
ASNabcpp: L-asparagine transport via ABC system (periplasm) | ATP C10H12N5O13P3 [cytosol] + H2O [cytosol] + asn-L [periplasm] -> ADP C10H12N5O10P2 [cytosol] + asn-L [cytosol] + H+ [cytosol] + Phosphate [cytosol] | several | - | - | -
ASNt2rpp_b: L-asparagine reversible transport via proton symport (periplasm) | asn-L [cytosol] + H+ [cytosol] -> asn-L [periplasm] + H+ [periplasm] | several | - | - | -
ASNt2rpp_f: L-asparagine reversible transport via proton symport (periplasm) | asn-L [periplasm] + H+ [periplasm] -> asn-L [cytosol] + H+ [cytosol] | several | - | - | -
CADVtpp: Lysine/Cadaverine antiporter (periplasm) | 1,5-Diaminopentane [cytosol] + H+ [periplasm] + lys-L [periplasm] -> H+ [cytosol] + lys-L [cytosol] + 1,5-Diaminopentane [periplasm] | several | - | - | -
LYSt3pp: L-lysine transport out via proton antiport (cytoplasm to periplasm) | lys-L [cytosol] + H+ [periplasm] -> H+ [cytosol] + lys-L [periplasm] | several | - | - | -
LYSabcpp: L-lysine transport via ABC system (periplasm) | ATP C10H12N5O13P3 [cytosol] + H2O [cytosol] + lys-L [periplasm] -> ADP C10H12N5O10P2 [cytosol] + H+ [cytosol] + lys-L [cytosol] + Phosphate [cytosol] | several | 3.6.3.21 | - | -
LYSt2pp: L-lysine transport in via proton symport (periplasm) | H+ [periplasm] + lys-L [periplasm] -> H+ [cytosol] + lys-L [cytosol] | several | - | - | -
CITt3pp: Citrate transport out via proton antiport (periplasm) | Citrate [cytosol] + H+ [periplasm] -> H+ [cytosol] + Citrate [periplasm] | several | - | - | -
CITt7pp: Citrate transport via succinate antiport (periplasm) | Succinate [cytosol] + Citrate [periplasm] -> Citrate [cytosol] + Succinate [periplasm] | several | - | - | -
SUCCt2_2pp: Succinate transport via proton symport (2 H) (periplasm) | 2 H+ [periplasm] + Succinate [periplasm] -> 2 H+ [cytosol] + Succinate [cytosol] | several | - | - | -
SUCCt3pp: Succinate transport out via proton antiport (periplasm) | Succinate [cytosol] + H+ [periplasm] -> H+ [cytosol] + Succinate [periplasm] | several | - | - | -
SUCCt2_3pp: Succintate transport via proton symport (3 H) (periplasm) | 3 H+ [periplasm] + Succinate [periplasm] -> 3 H+ [cytosol] + Succinate [cytosol] | several | - | - | -
CRNDabcpp: D-carnitine transport via ABC system (periplasm) | ATP C10H12N5O13P3 [cytosol] + H2O [cytosol] + crn-D [periplasm] -> ADP C10H12N5O10P2 [cytosol] + crn-D [cytosol] + H+ [cytosol] + Phosphate [cytosol] | several | - | - | -
CRNt8pp: L-carnitine/D-carnitine antiporter (periplasm) | crn-D [cytosol] + L-Carnitine [periplasm] -> L-Carnitine [cytosol] + crn-D [periplasm] | several | - | - | -
CRNDt2rpp_f: D-carnitine outward transport (H+ antiport) | crn-D [periplasm] + H+ [periplasm] -> crn-D [cytosol] + H+ [cytosol] | several | - | - | -
CRNDt2rpp_b: D-carnitine outward transport (H+ antiport) | crn-D [cytosol] + H+ [cytosol] -> crn-D [periplasm] + H+ [periplasm] | several | - | - | -
CRNt2rpp_b: L-carnitine outward transport (H+ antiport) | L-Carnitine [cytosol] + H+ [cytosol] -> L-Carnitine [periplasm] + H+ [periplasm] | several | - | - | -
CRNabcpp: L-carnitine transport via ABC system (periplasm) | ATP C10H12N5O13P3 [cytosol] + H2O [cytosol] + L-Carnitine [periplasm] -> ADP C10H12N5O10P2 [cytosol] + L-Carnitine [cytosol] + H+ [cytosol] + Phosphate [cytosol] | several | - | - | -
CRNt2rpp_f: L-carnitine outward transport (H+ antiport) | L-Carnitine [periplasm] + H+ [periplasm] -> L-Carnitine [cytosol] + H+ [cytosol] | several | - | - | -
CTBTabcpp: Crotonobetaine transport via ABC system (periplasm) | ATP C10H12N5O13P3 [cytosol] + H2O [cytosol] + Crotonobetaine [periplasm] -> ADP C10H12N5O10P2 [cytosol] + Crotonobetaine [cytosol] + H+ [cytosol] + Phosphate [cytosol] | several | - | - | -
CTBTt2rpp_b: Cronobetaine outward transport (H+ antiport) | Crotonobetaine [cytosol] + H+ [cytosol] -> Crotonobetaine [periplasm] + H+ [periplasm] | several | - | - | -
CTBTt2rpp_f: Cronobetaine outward transport (H+ antiport) | Crotonobetaine [periplasm] + H+ [periplasm] -> Crotonobetaine [cytosol] + H+ [cytosol] | several | - | - | -
CYSabc2pp: L-cysteine export via ABC system (cytoplasm to periplasm) | ATP C10H12N5O13P3 [cytosol] + cys-L [cytosol] + H2O [cytosol] -> ADP C10H12N5O10P2 [cytosol] + H+ [cytosol] + Phosphate [cytosol] + cys-L [periplasm] | several | 3.6.3.21 | - | -
CYSabcpp: L-cysteine uptake via ABC system (periplasm) | ATP C10H12N5O13P3 [cytosol] + H2O [cytosol] + cys-L [periplasm] -> ADP C10H12N5O10P2 [cytosol] + cys-L [cytosol] + H+ [cytosol] + Phosphate [cytosol] | several | 3.6.3.21 | - | -
CYStpp: L-cysteine export via facilitated transport | cys-L [cytosol] -> cys-L [periplasm] | several | - | - | -
DHAtpp_f: Dihydroxyacetone transport via facilitated diffusion (periplasm) | Dihydroxyacetone [periplasm] -> Dihydroxyacetone [cytosol] | several | - | - | -
DHAtpp_b: Dihydroxyacetone transport via facilitated diffusion (periplasm) | Dihydroxyacetone [cytosol] -> Dihydroxyacetone [periplasm] | several | - | - | -
ETOHtrpp_f: Ethanol reversible transport via diffusion (periplasm) | Ethanol [periplasm] -> Ethanol [cytosol] | several | - | - | -
ETOHtrpp_b: Ethanol reversible transport via diffusion (periplasm) | Ethanol [cytosol] -> Ethanol [periplasm] | several | - | - | -
FORt2pp: Formate transport via proton symport (uptake only, periplasm) | Formate [periplasm] + H+ [periplasm] -> Formate [cytosol] + H+ [cytosol] | several | - | - | -
FORtppi: Formate transport via diffusion (cytoplasm to periplasm) | Formate [cytosol] -> Formate [periplasm] | several | - | - | -
GLCNt2rpp_f: D-gluconate transport via proton symport, reversible (periplasm) | D-Gluconate [periplasm] + H+ [periplasm] -> D-Gluconate [cytosol] + H+ [cytosol] | several | - | - | -
GLCNt2rpp_b: D-gluconate transport via proton symport, reversible (periplasm) | D-Gluconate [cytosol] + H+ [cytosol] -> D-Gluconate [periplasm] + H+ [periplasm] | several | - | - | -
GLYALDtpp_f: Glyceraldehyde facilitated diffusion (periplasm) | D-Glyceraldehyde [periplasm] -> D-Glyceraldehyde [cytosol] | several | - | - | -
GLYALDtpp_b: Glyceraldehyde facilitated diffusion (periplasm) | D-Glyceraldehyde [cytosol] -> D-Glyceraldehyde [periplasm] | several | - | - | -
GLYCAt2rpp_f: D-glycerate transport via proton symport, reversible (periplasm) | (R)-Glycerate [periplasm] + H+ [periplasm] -> (R)-Glycerate [cytosol] + H+ [cytosol] | several | - | - | -
GLYCAt2rpp_b: D-glycerate transport via proton symport, reversible (periplasm) | (R)-Glycerate [cytosol] + H+ [cytosol] -> (R)-Glycerate [periplasm] + H+ [periplasm] | several | - | - | -
GLYCLTt2rpp_f: Glycolate transport via proton symport, reversible (periplasm) | Glycolate C2H3O3 [periplasm] + H+ [periplasm] -> Glycolate C2H3O3 [cytosol] + H+ [cytosol] | several | - | - | -
GLYCLTt2rpp_b: Glycolate transport via proton symport, reversible (periplasm) | Glycolate C2H3O3 [cytosol] + H+ [cytosol] -> Glycolate C2H3O3 [periplasm] + H+ [periplasm] | several | - | - | -
GLYCLTt4pp: Glycolate transport via sodium symport (periplasm) | Glycolate C2H3O3 [periplasm] + Sodium [periplasm] -> Glycolate C2H3O3 [cytosol] + Sodium [cytosol] | several | - | - | -
GLYCtpp_f: Glycerol transport via channel (periplasm) | Glycerol [cytosol] -> Glycerol [periplasm] | several | - | - | -
GLYCtpp_b: Glycerol transport via channel (periplasm) | Glycerol [periplasm] -> Glycerol [cytosol] | several | - | - | -
GTHRDabc2pp: Glutathione export via ABC system (cytoplasm to periplasm) | ATP C10H12N5O13P3 [cytosol] + Reduced glutathione [cytosol] + H2O [cytosol] -> ADP C10H12N5O10P2 [cytosol] + H+ [cytosol] + Phosphate [cytosol] + Reduced glutathione [periplasm] | several | - | - | -
GTHRDabcpp: Reduced glutathione via ABC system (periplasm) | ATP C10H12N5O13P3 [cytosol] + H2O [cytosol] + Reduced glutathione [periplasm] -> ADP C10H12N5O10P2 [cytosol] + Reduced glutathione [cytosol] + H+ [cytosol] + Phosphate [cytosol] | several | - | - | -
GUAt2pp: Guanine transport in via proton symport (periplasm) | Guanine [periplasm] + H+ [periplasm] -> Guanine [cytosol] + H+ [cytosol] | several | - | - | -
GUAtpp_b: Guanine transport via diffusion (periplasm) | Guanine [cytosol] -> Guanine [periplasm] | several | - | - | -
GUAtpp_f: Guanine transport via diffusion (periplasm) | Guanine [periplasm] -> Guanine [cytosol] | several | - | - | -
HEXt2rpp_f: Hexanoate transport via proton symport, reversible (periplasm) | H+ [periplasm] + Hexanoate (n-C6:0) [periplasm] -> H+ [cytosol] + Hexanoate (n-C6:0) [cytosol] | several | - | - | -
HEXt2rpp_b: Hexanoate transport via proton symport, reversible (periplasm) | H+ [cytosol] + Hexanoate (n-C6:0) [cytosol] -> H+ [periplasm] + Hexanoate (n-C6:0) [periplasm] | several | - | - | -
HISabcpp: L-histidine transport via ABC system (periplasm) | ATP C10H12N5O13P3 [cytosol] + H2O [cytosol] + his-L [periplasm] -> ADP C10H12N5O10P2 [cytosol] + H+ [cytosol] + his-L [cytosol] + Phosphate [cytosol] | several | 3.6.3.21 | - | -
HISt2rpp_b: L-histidine reversible transport via proton symport (periplasm) | H+ [cytosol] + his-L [cytosol] -> H+ [periplasm] + his-L [periplasm] | several | - | - | -
HISt2rpp_f: L-histidine reversible transport via proton symport (periplasm) | H+ [periplasm] + his-L [periplasm] -> H+ [cytosol] + his-L [cytosol] | several | - | - | -
HYXNtpp_f: Hypoxanthine transport (periplasm) | Hypoxanthine [periplasm] -> Hypoxanthine [cytosol] | several | - | - | -
HYXNtpp_b: Hypoxanthine transport (periplasm) | Hypoxanthine [cytosol] -> Hypoxanthine [periplasm] | several | - | - | -
IDONt2rpp_f: L-idonate transport via proton symport, reversible (periplasm) | H+ [periplasm] + idon-L [periplasm] -> H+ [cytosol] + idon-L [cytosol] | several | 3.6.3 | - | -
IDONt2rpp_b: L-idonate transport via proton symport, reversible (periplasm) | H+ [cytosol] + idon-L [cytosol] -> H+ [periplasm] + idon-L [periplasm] | several | 3.6.3 | - | -
ILEabcpp: L-isoleucine transport via ABC system (periplasm) | ATP C10H12N5O13P3 [cytosol] + H2O [cytosol] + ile-L [periplasm] -> ADP C10H12N5O10P2 [cytosol] + H+ [cytosol] + ile-L [cytosol] + Phosphate [cytosol] | several | - | - | -
ILEt2rpp_b: L-isoleucine reversible transport via proton symport (periplasm) | H+ [cytosol] + ile-L [cytosol] -> H+ [periplasm] + ile-L [periplasm] | several | - | - | -
ILEt2rpp_f: L-isoleucine reversible transport via proton symport (periplasm) | H+ [periplasm] + ile-L [periplasm] -> H+ [cytosol] + ile-L [cytosol] | several | - | - | -
INDOLEt2pp: Indole transport via proton symport, irreversible (periplasm) | H+ [cytosol] + Indole [cytosol] -> H+ [periplasm] + Indole [periplasm] | several | - | - | -
INDOLEt2rpp_f: Indole transport via proton symport, reversible (periplasm) | H+ [periplasm] + Indole [periplasm] -> H+ [cytosol] + Indole [cytosol] | several | - | - | -
INDOLEt2rpp_b: Indole transport via proton symport, reversible (periplasm) | H+ [cytosol] + Indole [cytosol] -> H+ [periplasm] + Indole [periplasm] | several | - | - | -
LCTSt3ipp: Lactose transport via proton aniport (periplasm) | Lactose C12H22O11 [cytosol] + H+ [periplasm] -> H+ [cytosol] + Lactose C12H22O11 [periplasm] | several | - | - | -
LCTStpp_f: Lactose transport via proton symport (periplasm) | H+ [periplasm] + Lactose C12H22O11 [periplasm] -> H+ [cytosol] + Lactose C12H22O11 [cytosol] | several | - | - | -
LCTStpp_b: Lactose transport via proton symport (periplasm) | H+ [cytosol] + Lactose C12H22O11 [cytosol] -> H+ [periplasm] + Lactose C12H22O11 [periplasm] | several | - | - | -
LEUabcpp: L-leucine transport via ABC system (periplasm) | ATP C10H12N5O13P3 [cytosol] + H2O [cytosol] + leu-L [periplasm] -> ADP C10H12N5O10P2 [cytosol] + H+ [cytosol] + leu-L [cytosol] + Phosphate [cytosol] | several | - | - | -
LEUt2rpp_b: L-leucine reversible transport via proton symport (periplasm) | H+ [cytosol] + leu-L [cytosol] -> H+ [periplasm] + leu-L [periplasm] | several | - | - | -
LEUt2rpp_f: L-leucine reversible transport via proton symport (periplasm) | H+ [periplasm] + leu-L [periplasm] -> H+ [cytosol] + leu-L [cytosol] | several | - | - | -
MALt2_2pp: Malate transport via proton symport (2 H) (periplasm) | 2 H+ [periplasm] + mal-L [periplasm] -> 2 H+ [cytosol] + mal-L [cytosol] | several | - | - | -
MALt3pp: L-malate transport out via proton antiport (periplasm) | mal-L [cytosol] + H+ [periplasm] -> H+ [cytosol] + mal-L [periplasm] | several | - | - | -
MALt2_3pp: Malate transport via proton symport (3 H) (periplasm) | 3 H+ [periplasm] + mal-L [periplasm] -> 3 H+ [cytosol] + mal-L [cytosol] | several | - | - | -
MELIBt2pp: Melibiose transport in via symport (periplasm) | H+ [periplasm] + Melibiose C12H22O11 [periplasm] -> H+ [cytosol] + Melibiose C12H22O11 [cytosol] | several | - | - | -
MELIBt3ipp: Melibiose transport in via antiport (periplasm) | Melibiose C12H22O11 [cytosol] + H+ [periplasm] -> H+ [cytosol] + Melibiose C12H22O11 [periplasm] | several | - | - | -
MEOHtrpp_f: Methanol reversible transport via diffusion (periplasm) | Methanol [periplasm] -> Methanol [cytosol] | several | - | - | -
MEOHtrpp_b: Methanol reversible transport via diffusion (periplasm) | Methanol [cytosol] -> Methanol [periplasm] | several | - | - | -
PHEt2rpp_f: L-phenylalanine reversible transport via proton symport (periplasm) | H+ [periplasm] + phe-L [periplasm] -> H+ [cytosol] + phe-L [cytosol] | several | - | - | -
PHEt2rpp_b: L-phenylalanine reversible transport via proton symport (periplasm) | H+ [cytosol] + phe-L [cytosol] -> H+ [periplasm] + phe-L [periplasm] | several | - | - | -
PROabcpp: L-proline transport via ABC system (periplasm) | ATP C10H12N5O13P3 [cytosol] + H2O [cytosol] + pro-L [periplasm] -> ADP C10H12N5O10P2 [cytosol] + H+ [cytosol] + Phosphate [cytosol] + pro-L [cytosol] | several | - | - | -
PROt2rpp_b: L-proline reversible transport via proton symport (periplasm) | H+ [cytosol] + pro-L [cytosol] -> H+ [periplasm] + pro-L [periplasm] | several | - | - | -
PROt2rpp_f: L-proline reversible transport via proton symport (periplasm) | H+ [periplasm] + pro-L [periplasm] -> H+ [cytosol] + pro-L [cytosol] | several | - | - | -
PROt4pp: Na+/Proline-L symporter (periplasm) | Sodium [periplasm] + pro-L [periplasm] -> Sodium [cytosol] + pro-L [cytosol] | several | - | - | -
QUIN2tpp_f: Quinate transport (periplasm) | Quinate [periplasm] -> Quinate [cytosol] | several | - | - | -
QUIN2tpp_b: Quinate transport (periplasm) | Quinate [cytosol] -> Quinate [periplasm] | several | - | - | -
SERt2rpp_f: L-serine reversible transport via proton symport (periplasm) | H+ [periplasm] + ser-L [periplasm] -> H+ [cytosol] + ser-L [cytosol] | several | - | - | -
SERt2rpp_b: L-serine reversible transport via proton symport (periplasm) | H+ [cytosol] + ser-L [cytosol] -> H+ [periplasm] + ser-L [periplasm] | several | - | - | -
SERt4pp: L-serine via sodium symport (periplasm) | Sodium [periplasm] + ser-L [periplasm] -> Sodium [cytosol] + ser-L [cytosol] | several | - | - | -
SPMDabcpp: Spermidine transport via ABC system (periplasm) | ATP C10H12N5O13P3 [cytosol] + H2O [cytosol] + Spermidine [periplasm] -> ADP C10H12N5O10P2 [cytosol] + H+ [cytosol] + Phosphate [cytosol] + Spermidine [cytosol] | several | 3.6.3.31 | - | -
SPMDt3pp: Spermidine transport out via proton antiport (periplasm) | Spermidine [cytosol] + H+ [periplasm] -> H+ [cytosol] + Spermidine [periplasm] | several | - | - | -
THRabcpp: L-threonine transport via ABC system (periplasm) | ATP C10H12N5O13P3 [cytosol] + H2O [cytosol] + thr-L [periplasm] -> ADP C10H12N5O10P2 [cytosol] + H+ [cytosol] + Phosphate [cytosol] + thr-L [cytosol] | several | - | - | -
THRt2pp: L-threonine efflux transport via proton antiport (periplasm) | thr-L [cytosol] + H+ [periplasm] -> H+ [cytosol] + thr-L [periplasm] | several | - | - | -
THRt2rpp_f: L-threonine reversible transport via proton symport (periplasm) | H+ [periplasm] + thr-L [periplasm] -> H+ [cytosol] + thr-L [cytosol] | several | - | - | -
THRt2rpp_b: L-threonine reversible transport via proton symport (periplasm) | H+ [cytosol] + thr-L [cytosol] -> H+ [periplasm] + thr-L [periplasm] | several | - | - | -
THRt4pp: L-threonine  via sodium symport (periplasm) | Sodium [periplasm] + thr-L [periplasm] -> Sodium [cytosol] + thr-L [cytosol] | several | - | - | -
TRPt2rpp_f: L-tryptophan reversible transport via proton symport (periplasm) | H+ [periplasm] + trp-L [periplasm] -> H+ [cytosol] + trp-L [cytosol] | several | - | - | -
TRPt2rpp_b: L-tryptophan reversible transport via proton symport (periplasm) | H+ [cytosol] + trp-L [cytosol] -> H+ [periplasm] + trp-L [periplasm] | several | - | - | -
TYRt2rpp_f: L-tyrosine reversible transport via proton symport (periplasm) | H+ [periplasm] + tyr-L [periplasm] -> H+ [cytosol] + tyr-L [cytosol] | several | - | - | -
TYRt2rpp_b: L-tyrosine reversible transport via proton symport (periplasm) | H+ [cytosol] + tyr-L [cytosol] -> H+ [periplasm] + tyr-L [periplasm] | several | - | - | -
UREAtpp_f: Urea transport via facilitate diffusion (periplasm) | Urea CH4N2O [periplasm] -> Urea CH4N2O [cytosol] | several | - | - | -
UREAtpp_b: Urea transport via facilitate diffusion (periplasm) | Urea CH4N2O [cytosol] -> Urea CH4N2O [periplasm] | several | - | - | -
VALabcpp: L-valine transport via ABC system (periplasm) | ATP C10H12N5O13P3 [cytosol] + H2O [cytosol] + val-L [periplasm] -> ADP C10H12N5O10P2 [cytosol] + H+ [cytosol] + Phosphate [cytosol] + val-L [cytosol] | several | - | - | -
VALt2rpp_b: L-valine reversible transport via proton symport (periplasm) | H+ [cytosol] + val-L [cytosol] -> H+ [periplasm] + val-L [periplasm] | several | - | - | -
VALt2rpp_f: L-valine reversible transport via proton symport (periplasm) | H+ [periplasm] + val-L [periplasm] -> H+ [cytosol] + val-L [cytosol] | several | - | - | -
XANt2pp: Xanthine transport in via proton symport (periplasm) | H+ [periplasm] + Xanthine [periplasm] -> H+ [cytosol] + Xanthine [cytosol] | several | - | - | -
XANtpp_b: Xanthine reversible transport (periplasm) | Xanthine [cytosol] -> Xanthine [periplasm] | several | - | - | -
XANtpp_f: Xanthine reversible transport (periplasm) | Xanthine [periplasm] -> Xanthine [cytosol] | several | - | - | -
XTSNt2rpp_f: Xanthosine transport via proton symport (periplasm) | H+ [periplasm] + Xanthosine [periplasm] -> H+ [cytosol] + Xanthosine [cytosol] | several | - | - | -
XTSNt2rpp_b: Xanthosine transport via proton symport (periplasm) | H+ [cytosol] + Xanthosine [cytosol] -> H+ [periplasm] + Xanthosine [periplasm] | several | - | - | -